One subsystem of Path2Models BMID000000140261, a genome-scale metabolic model of Syntrophomonas wolfei subsp. wolfei (strain DSM 2245B / Goettingen): 23 reactions and 37 genes.
The model assigns no subsystems; reactions are grouped by the KEGG pathway of their KEGG reaction, so a group may be only a fragment of its pathway. Arrows are two-way because the pipeline did not curate directions.

reaction | equation | compartment | EC | gene rule | PMID
D-fructose-1,6-bisphosphate D-glyceraldehyde-3-phosphate-lyase (glycerone-phosphate-forming) | D-fructofuranose 1,6-bisphosphate(4-) <-> D-glyceraldehyde 3-phosphate + glycerone phosphate | intracellular | 4.1.2.13 | Swol_2411 | -
ATP:D-fructose-6-phosphate 1-phosphotransferase | H(+) + D-fructofuranose 1,6-bisphosphate(4-) + ADP <-> ATP + beta-D-fructofuranose 6-phosphate(2-) | intracellular | 2.7.1.11 | Swol_1170 or Swol_2041 or Swol_2409 | -
D-Fructose-1,6-bisphosphate 1-phosphohydrolase | H2O + D-fructofuranose 1,6-bisphosphate(4-) <-> beta-D-fructofuranose 6-phosphate(2-) + phosphate | intracellular | 3.1.3.11 | Swol_2409 or Swol_1170 or Swol_2041 | -
acetyl-CoA:phosphate acetyltransferase | CoA + acetyl phosphate(2-) <-> acetyl-CoA(4-) + phosphate | intracellular | 2.3.1.8 | Swol_0767 | -
pyruvate:ferredoxin 2-oxidoreductase (CoA-acetylating) | H(+) + CO(2) + reduced ferredoxin + acetyl-CoA(4-) <-> CoA + oxidized ferredoxin + pyruvate | intracellular | 1.2.7.-, 1.2.7.1 | Swol_1374 or Swol_1375 or Swol_1376 or Swol_1377 or Swol_2234 or Swol_2235 or Swol_2236 or Swol_2237 or Swol_1048 or Swol_1978 | -
carbon-monoxide,water:ferredoxin oxidoreductase | CO(2) + reduced ferredoxin <-> oxidized ferredoxin + H2O + carbon monoxide(1+) | intracellular | 1.2.7.4 | Swol_1136 or Swol_1818 | -
carbon monoxide dehydrogenase/acetyl-CoA synthase (CODH/ACS) | H(+) + acetyl-CoA(4-) + 5,6,7,8-tetrahydromethanopterin(3-) <-> CoA + 5-methyl-5,6,7,8-tetrahydromethanopterin + carbon monoxide(1+) | intracellular | 1.2.7.4, 1.2.99.2, 2.1.1.245, 2.3.1.-, 2.3.1.169 | Swol_1136 or Swol_1818 | -
ATP:pyruvate,water phosphotransferase | H2O + pyruvate + ATP <-> 2 H(+) + AMP + phosphoenolpyruvate + phosphate | intracellular | 2.7.9.2 | Swol_2040 | -
2-phospho-D-glycerate hydro-lyase (phosphoenolpyruvate-forming) | H2O + phosphoenolpyruvate <-> 2-phospho-D-glycerate | intracellular | 4.2.1.11 | Swol_0276 | -
2-Phospho-D-glycerate 2,3-phosphomutase | 3-phospho-D-glycerate <-> 2-phospho-D-glycerate | intracellular | 5.4.2.1, 5.4.2.4 | Swol_0275 or Swol_1301 | -
ATP:acetate phosphotransferase | acetyl phosphate(2-) + ADP <-> acetate + ATP | intracellular | 2.7.2.1, 2.7.2.15 | Swol_0768 | -
3-Phospho-D-glycerate:NAD+ 2-oxidoreductase | H(+) + NADH(2-) + 3-phospho-hydroxypyruvate <-> 3-phospho-D-glycerate + NAD(+) | intracellular | 1.1.1.95 | Swol_0009 | -
Formate:NAD+ oxidoreductase | formate + NAD(+) <-> NADH(2-) + CO(2) | intracellular | 1.2.1.2 | Swol_0786 or Swol_0797 or Swol_0799 or Swol_0800 or Swol_1704 or Swol_1823 or Swol_1824 or Swol_1825 | -
Formylmethanofuran:(acceptor) oxidoreductase | 4 H(+) + methanofuranate(4-) + CO(2) + AH2 <-> N-formylmethanofuran(5-) + H2O + an oxidized electron acceptor | intracellular | 1.2.99.5 | Swol_1664 | -
R08060 | N-formylmethanofuran(5-) + H2O <-> methanofuranate(4-) + formate | intracellular | 1.2.99.5 | Swol_1664 | -
formate:NADP+ oxidoreductase | formate + NADP(+) <-> CO(2) + NADPH | intracellular | 1.2.1.2, 1.2.1.43 | Swol_0786 or Swol_0797 or Swol_0799 or Swol_0800 or Swol_1704 or Swol_1823 or Swol_1824 or Swol_1825 | -
5,10-Methylenetetrahydrofolate:glycine hydroxymethyltransferase | (6R)-5,10-methylenetetrahydrofolate + H2O + glycine <-> L-serine + (6S)-5,6,7,8-tetrahydrofolate | intracellular | 2.1.2.1 | Swol_2392 or Swol_1983 | -
5,10-methylenetetrahydromethanopterin:glycine hydroxymethyltransferase | H2O + glycine + 5,10-methylenetetrahydromethanopterin(3-) <-> L-serine + 5,6,7,8-tetrahydromethanopterin(3-) | intracellular | 2.1.2.-, 2.1.2.1 | Swol_2392 | -
L-Serine:glyoxylate aminotransferase | L-serine + glyoxylate <-> glycine + 3-hydroxypyruvate | intracellular | 2.6.1.45 | Swol_2392 | -
Coenzyme B:coenzyme M:methanophenazine oxidoreductase | methanophenazine + coenzyme M + Coenzyme B <-> CoM-S-S-CoB(4-) + dihydromethanophenazine | intracellular | 1.8.98.1 | Swol_0394 or Swol_0395 | -
Trimethylamine methyltransferase | methyl-CoM(1-) + dimethylaminium <-> trimethylamine + coenzyme M | intracellular | 2.1.1.247, 2.1.1.250 | Swol_0419 | -
monomethylamine:5-hydroxybenzimidazolylcobamide Co-methyltransferase | NH4(+) + methyl-CoM(1-) <-> methylammonium + coenzyme M | intracellular | 2.1.1.247, 2.1.1.248 | Swol_0419 | -
dimethylamine:5-hydroxybenzimidazolylcobamide Co-methyltransferase | coenzyme M + dimethylaminium <-> methylammonium + methyl-CoM(1-) | intracellular | 2.1.1.247, 2.1.1.249 | Swol_0419 | -

Subsystem: Methane metabolism